Cardiolipin Biosynthesis CL(22:5(7Z,10Z,13Z,16Z,19Z)/16:0/20:2(11Z,14Z)/18:4(6Z,9Z,12Z,15Z)) (SMP0234104)

Organism: Homo sapiens
Category: Metabolite Pathway / Metabolic

Reactions among these elements:
1. Cytidine triphosphate + PA(22:5(7Z,10Z,13Z,16Z,19Z)/16:0) => Pyrophosphate + CDP-DG(22:5(7Z,10Z,13Z,16Z,19Z)/16:0); enzyme: Phosphatidate cytidylyltransferase 2 (CDS2)
2. Dihydroxyacetone phosphate + NADH => Glycerol 3-phosphate + NAD; enzyme: Glycerol-3-phosphate dehydrogenase [NAD(+)], cytoplasmic (GPD1)
3. CDP-DG(22:5(7Z,10Z,13Z,16Z,19Z)/16:0) + Glycerol 3-phosphate => PGP(22:5(7Z,10Z,13Z,16Z,19Z)/16:0) + Cytidine monophosphate; enzyme: CDP-diacylglycerol--glycerol-3-phosphate 3-phosphatidyltransferase, mitochondrial (PGS1)
4. Clupanodonoyl-CoA + Glycerol 3-phosphate => Coenzyme A + LysoPA(22:5(7Z,10Z,13Z,16Z,19Z)/0:0); enzyme: Glycerol-3-phosphate acyltransferase (GPAM)

Proteins:
Glycerol-3-phosphate dehydrogenase [NAD(+)], cytoplasmic (GPD1, P21695); 1-Acyl-sn-glycerol-3-phosphate acyltransferase epsilon (AGPAT5, Q9NUQ2); Phosphatidate cytidylyltransferase 2 (CDS2, O95674); CDP-diacylglycerol--glycerol-3-phosphate 3-phosphatidyltransferase, mitochondrial (PGS1, Q32NB8); Phosphatidylglycerophosphatase and protein-tyrosine phosphatase 1 (PTPMT1, Q8WUK0); Cardiolipin synthase (CRLS1, Q9UJA2); Glycerol-3-phosphate acyltransferase

Genes in the diagram:
GPAM

Metabolites:
CDP-DG(22:5(7Z,10Z,13Z,16Z,19Z)/16:0); Clupanodonoyl-CoA; Coenzyme A; Cytidine monophosphate; Cytidine triphosphate; Dihydroxyacetone phosphate; Glycerol 3-phosphate; Hydrogen Ion; LysoPA(22:5(7Z,10Z,13Z,16Z,19Z)/0:0); NAD; NADH; PA(22:5(7Z,10Z,13Z,16Z,19Z)/16:0); PG(16:0/16:0); PGP(22:5(7Z,10Z,13Z,16Z,19Z)/16:0); Phosphate; Pyrophosphate; Water

Description:
Cardiolipin (CL) is an important component of the inner mitochondrial membrane where it constitutes about 20% of the total lipid composition. It is essential for the optimal function of numerous enzymes that are involved in mitochondrial energy metabolism (Wikipedia). Cardiolipin biosynthesis occurs mainly in the mitochondria, but there also exists an alternative synthesis route for CDP-diacylglycerol that takes place in the endoplasmic reticulum. This second route may supplement this pathway. All membrane-localized enzymes are coloured dark green in the image. First, dihydroxyacetone phosphate (or glycerone phosphate) from glycolysis is used by the cytosolic enzyme glycerol-3-phosphate dehydrogenase [NAD(+)] to synthesize sn-glycerol 3-phosphate. Second, the mitochondrial outer membrane enzyme glycerol-3-phosphate acyltransferase esterifies an acyl-group to the sn-1 position of sn-glycerol 3-phosphate to form 1-acyl-sn-glycerol 3-phosphate (lysophosphatidic acid or LPA). Third, the enzyme 1-acyl-sn-glycerol-3-phosphate acyltransferase converts LPA into phosphatidic acid (PA or 1,2-diacyl-sn-glycerol 3-phosphate) by esterifying an acyl-group to the sn-2 position of the glycerol backbone. PA is then transferred to the inner mitochondrial membrane to continue cardiolipin synthesis. Fourth, magnesium-dependent phosphatidate cytidylyltransferase catalyzes the conversion of PA into CDP-diacylglycerol. Fifth, CDP-diacylglycerol--glycerol-3-phosphate 3-phosphatidyltransferase synthesizes phosphatidylglycerophosphate (PGP). Sixth, phosphatidylglycerophosphatase and protein-tyrosine phosphatase dephosphorylates PGP to form phosphatidylglycerol (PG). Last, cardiolipin synthase catalyzes the synthesis of cardiolipin by transferring a phosphatidyl group from a second CDP-diacylglycerol to PG. It requires a divalent metal cation cofactor.

References:
PMID 16678169, PMID 21173190, PMID 22409430, PMID 18238778, PMID 24549054, PMID 7772607, PMID 14702039, PMID 17974005